Lactobacillus casei LOCK919 (Tjmoutinho/Lactobacillus): Butanoate metabolism
Organism: Lacticaseibacillus casei LOCK919
5 reactions and 4 genes.
The model file names no subsystems; reactions are grouped by the subsystem or pathway that their identifiers have in BiGG, VMH, KEGG or MetaCyc, so a group may be only a fragment of its pathway.

1. (R,R)-Butane-2,3-diol:NAD+ oxidoreductase (rxn02112_c), EC 1.1.1.4
   NAD + BDOH <-> NADH + H+ + ACTN  (cytosol)
   Genes: 1318635_._3_._peg_._2942

2. (R)-Acetoin racemase (rxn02115_c), EC 5.1.2.4
   ACTN <-> (S)-Acetoin  (cytosol)
   Genes: 1318635_._3_._peg_._1745

3. Acetoin:NAD+ oxidoreductase (rxn01685_c), EC 1.1.1.-, 1.1.1.304, 1.1.1.5
   NAD + ACTN <-> NADH + H+ + DTYL  (cytosol)
   Genes: 1318635_._3_._peg_._2942

4. rxn02527 (rxn02527_c), EC 1.1.1.-
   NADH + H+ + Butanal <-> NAD + n-Butanol  (cytosol)
   Genes: 1318635_._3_._peg_._2243

5. Acetoacetate:CoA ligase (AMP-forming) (rxn00988_c), EC 6.2.1.16
   ATP + CoA + Acetoacetate -> PPi + AMP + H+ + Acetoacetyl-CoA  (cytosol)
   Genes: 1318635_._3_._peg_._2620